Gut microbiome atlas model msp_0066: Nitrotoluene degradation
Organism: [Clostridium] sp. AT4 (metagenomic species pangenome msp_0066)
3 reactions.
The model file names no subsystems; reactions are grouped by the subsystem or pathway that their identifiers have in BiGG, VMH, KEGG or MetaCyc, so a group may be only a fragment of its pathway.

reaction | equation | compartment | EC | gene rule | PMID
rxn07804 | 2 NADPH + 2 H+ + Trinitrotoluene => H2O + 2 NADP + 4-Hydroxylamino-2,6-dinitrotoluene | cytosol | 1.-.-.- | - | -
rxn07807 | 2 NADH + 2 H+ + Trinitrotoluene => H2O + 2 NAD + 4-Hydroxylamino-2,6-dinitrotoluene | cytosol | 1.-.-.- | - | -
rxn07832 | 2 NADH + 2 H+ + Trinitrotoluene <=> H2O + 2 NAD + 2-Hydroxylamino-4,6-dinitrotoluene | cytosol | 1.-.-.- | - | -